Cardiolipin Biosynthesis CL(10:0/14:0/i-22:0/i-22:0) (SMP0177798)

Organism: Homo sapiens
Category: Metabolite Pathway / Metabolic

Description:
Cardiolipin (CL) is an important component of the inner mitochondrial membrane where it constitutes about 20% of the total lipid composition. It is essential for the optimal function of numerous enzymes that are involved in mitochondrial energy metabolism (Wikipedia). Cardiolipin biosynthesis occurs mainly in the mitochondria, but there also exists an alternative synthesis route for CDP-diacylglycerol that takes place in the endoplasmic reticulum. This second route may supplement this pathway. All membrane-localized enzymes are coloured dark green in the image. First, dihydroxyacetone phosphate (or glycerone phosphate) from glycolysis is used by the cytosolic enzyme glycerol-3-phosphate dehydrogenase [NAD(+)] to synthesize sn-glycerol 3-phosphate. Second, the mitochondrial outer membrane enzyme glycerol-3-phosphate acyltransferase esterifies an acyl-group to the sn-1 position of sn-glycerol 3-phosphate to form 1-acyl-sn-glycerol 3-phosphate (lysophosphatidic acid or LPA). Third, the enzyme 1-acyl-sn-glycerol-3-phosphate acyltransferase converts LPA into phosphatidic acid (PA or 1,2-diacyl-sn-glycerol 3-phosphate) by esterifying an acyl-group to the sn-2 position of the glycerol backbone. PA is then transferred to the inner mitochondrial membrane to continue cardiolipin synthesis. Fourth, magnesium-dependent phosphatidate cytidylyltransferase catalyzes the conversion of PA into CDP-diacylglycerol. Fifth, CDP-diacylglycerol--glycerol-3-phosphate 3-phosphatidyltransferase synthesizes phosphatidylglycerophosphate (PGP). Sixth, phosphatidylglycerophosphatase and protein-tyrosine phosphatase dephosphorylates PGP to form phosphatidylglycerol (PG). Last, cardiolipin synthase catalyzes the synthesis of cardiolipin by transferring a phosphatidyl group from a second CDP-diacylglycerol to PG. It requires a divalent metal cation cofactor.

Reactions among these elements:
1. Dihydroxyacetone phosphate + NADH => Glycerol 3-phosphate + NAD; catalysed by Glycerol-3-phosphate dehydrogenase [NAD(+)], cytoplasmic (GPD1)
2. Decanoyl-CoA + Glycerol 3-phosphate => Coenzyme A + LysoPA(10:0/0:0); catalysed by Glycerol-3-phosphate acyltransferase (GPAM), glycerol-3-phosphate acyltransferase
3. LysoPA(10:0/0:0) + Tetradecanoyl-CoA  => Coenzyme A + PA(10:0/14:0); catalysed by 1-Acyl-sn-glycerol-3-phosphate acyltransferase epsilon

Proteins:
Glycerol-3-phosphate dehydrogenase [NAD(+)], cytoplasmic (GPD1, P21695); 1-Acyl-sn-glycerol-3-phosphate acyltransferase epsilon (AGPAT5, Q9NUQ2); Phosphatidate cytidylyltransferase 2 (CDS2, O95674); CDP-diacylglycerol--glycerol-3-phosphate 3-phosphatidyltransferase, mitochondrial (PGS1, Q32NB8); Phosphatidylglycerophosphatase and protein-tyrosine phosphatase 1 (PTPMT1, Q8WUK0); Cardiolipin synthase (CRLS1, Q9UJA2); Glycerol-3-phosphate acyltransferase

Genes in the diagram:
GPAM

Metabolites:
CDP-DG(10:0/14:0); CDP-DG(i-22:0/i-22:0); Coenzyme A; Cytidine monophosphate; Cytidine triphosphate; Decanoyl-CoA; Dihydroxyacetone phosphate; Glycerol 3-phosphate; Hydrogen Ion; LysoPA(10:0/0:0); NAD; NADH; PA(10:0/14:0); PG(16:0/16:0); PGP(10:0/14:0); Phosphate; Pyrophosphate; Tetradecanoyl-CoA ; Water

References:
PMID 16678169, PMID 21173190, PMID 22409430, PMID 16460752, PMID 24549054, PMID 7772607, PMID 14702039, PMID 17974005